One subsystem of 1496.3076.PATRIC.KEGGprot.bhi (csbl/cdifficile_diet_interactions), a genome-scale metabolic model of an organism or community that the file does not name: 10 reactions and 12 genes.
The model file names no subsystems; reactions are grouped by the subsystem or pathway that their identifiers have in BiGG, VMH, KEGG or MetaCyc, so a group may be only a fragment of its pathway.
The model names genes by KEGG entries, such as pprf:DPRO_3122. These are probably homologs, not this organism's own genes.

1. Acetyl-CoA:aralkylamine N-acetyltransferase, EC 2.3.1.87
   Serotonin + Acetyl-CoA → N-Acetylserotonin + CoA + H+  (cytosol)
   Genes: pprf:DPRO_3122

2. 2-Aminomuconate Aminohydrolase, EC 3.5.99.5
   o-Aminomuconate + H2O → 4-Oxalocrotonate + NH3  (cytosol)
   Genes: sufl:FIL70_14010 or mau:Micau_4936

3. Arylformamidase, EC 3.5.1.9
   N-Formylkynurenine + H2O ⇌ L-Kynurenine + Formate + H+  (cytosol)
   Genes: pdc:CDIF630_02175 or smu:SMU_1172c

4. Aryl-formylamine amidohydrolase, EC 3.5.1.9
   5-Hydroxy-N-formylkynurenine + H2O ⇌ 5-Hydroxykynurenine + Formate + H+  (cytosol)
   Genes: pdc:CDIF630_02175 or smu:SMU_1172c

5. N-Formylanthranilate amidohydrolase, EC 3.5.1.9
   Formylanthranilate + H2O ⇌ Anthranilate + Formate + H+  (cytosol)
   Genes: pdc:CDIF630_02175 or smu:SMU_1172c

6. 3-Indoleacetonitrile aminohydrolase, EC 3.5.5.1
   3-Indoleacetonitrile + 2 H2O ⇌ Indoleacetate + NH3  (cytosol)
   Genes: cdf:CD630_28420 or lrs:PX52LOC_04805

7. Indole-3-acetaldehyde:NAD+ oxidoreductase, EC 1.2.1.3
   Indoleacetaldehyde + H2O + NAD ⇌ NADH + 2 H+ + Indoleacetate  (cytosol)
   Genes: cdc:CD196_2070

8. Indole Acetamide Hydrolase, EC 3.5.1.4
   Indole-3-acetamide + H2O → NH3 + Indoleacetate  (cytosol)
   Genes: fbt:D770_25305 or lagg:B0E33_10030 or vei:Veis_0353

9. 5-Hydroxyindoleacetaldehyde:NAD+ oxidoreductase, EC 1.2.1.3
   5-Hydroxyindoleacetaldehyde + H2O + NAD ⇌ 5-Hydroxyindoleacetate + NADH + 2 H+  (cytosol)
   Genes: cdc:CD196_2070

10. Hydorogen-peroxide:hydrogen-peroxide oxidoreductase, EC 1.11.1.21, 1.11.1.6
   2 3-Hydroxyanthranilate + 4 O2 → 2 O2- + Cinnavalininate + 2 H2O2 + 2 H+  (cytosol)
   Genes: rsa:RSal33209_0845

Genes: pprf:DPRO_3122, sufl:FIL70_14010, mau:Micau_4936, pdc:CDIF630_02175, smu:SMU_1172c, cdf:CD630_28420, lrs:PX52LOC_04805, fbt:D770_25305, lagg:B0E33_10030, vei:Veis_0353, cdc:CD196_2070, rsa:RSal33209_0845

Subsystem: Tryptophan metabolism